Iron uptake and metabolism in an organism or community that the file does not name
Subsystem of bin_151 (hariszaf/microbetag), a genome-scale metabolic model of an organism or community that the file does not name. It holds 4 reactions and 1 gene.
The model file names no subsystems; reactions are grouped by the subsystem or pathway that their identifiers have in BiGG, VMH, KEGG or MetaCyc, so a group may be only a fragment of its pathway.

- Ferrypyoverdine P putida KT2440 specific [extracellular space] + H+ [periplasm] => Ferrypyoverdine P putida KT2440 specific [periplasm] + H+ [cytosol]. Ferrypioverdine  Pputida specific  Ton dependent transport, no gene assigned.
- 2 Ferrypyoverdine P putida KT2440 specific + Reduced pyrroloquinoline-quinone <=> 2 Fe2+ + 2 H+ + Pyrroloquinoline-quinone + 2 Pyoverdine P putida specific in the periplasm. Ferrypyoverdine  dissociation reduction  Pputida specific, no gene assigned.
- ATP [cytosol] + H2O [cytosol] + Pyoverdine P putida specific [periplasm] => ADP [cytosol] + H+ [cytosol] + Phosphate [cytosol] + Pyoverdine P putida specific [extracellular space]. Pyoverdine export system, encoded by bin_151_peg_678.
- Iron (Fe3+) + Pyoverdine P putida specific <=> Ferrypyoverdine P putida KT2440 specific in the extracellular space. Ferripyoverdine complex formation  P putida KT2440 specific, spontaneous (no gene).